AGORA2 Escherichia coli O157 H7 str G5101: Pentose phosphate pathway
Organism: Escherichia coli O157 H7 str G5101
24 reactions and 19 genes.

reaction | equation | compartment | EC | gene rule | PMID
5DGLCNR: 5-dehydro-D-gluconate reductase | 5-Dehydro-D-gluconate + H+ + NADPH ⇌ D-gluconate + NADP+ | cytosol | 1.1.1.69 | - | -
GNK: gluconokinase | ATP + D-gluconate → 6-Phospho-D-gluconate + ADP + H+ | cytosol | 2.7.1.12 | ECO5101_RS12800 | -
EDD: 6-phosphogluconate dehydratase | 6-Phospho-D-gluconate → 2-Dehydro-3-deoxy-D-gluconate 6-phosphate + H2O | cytosol | 4.2.1.12 | 926026.3.441_2.peg | -
EDA: 2-dehydro-3-deoxy-phosphogluconate aldolase | 2-Dehydro-3-deoxy-D-gluconate 6-phosphate → Glyceraldehyde 3-phosphate + Pyruvate | cytosol | 4.1.2.14 | - | -
DRPAr: 2-Deoxy-D-ribose-5-phosphate acetaldehyde-lyase | 2-deoxy-D-ribose 5-phosphate(2-) ⇌ Acetaldehyde + Glyceraldehyde 3-phosphate | cytosol | 4.1.2.4 | ECO5101_RS07665 | -
TALA: Transaldolase | Glyceraldehyde 3-phosphate + Sedoheptulose 7-phosphate ⇌ D-Erythrose 4-phosphate + D-Fructose 6-phosphate | cytosol | 2.2.1.2 | 926026.3.1097_41.peg or 926026.3.7_41.peg | -
FBA3: Sedoheptulose 1,7-bisphosphate D-glyceraldehyde-3-phosphate-lyase | Sedoheptulose 1,7-bisphosphate ⇌ Dihydroxyacetone phosphate + D-Erythrose 4-phosphate | cytosol | 4.1.2.13 | (ECO5101_RS15615 or ECO5101_RS29475) or ECO5101_RS19840 | -
TKT2: Transketolase | D-Erythrose 4-phosphate + D-xylulose 5-phosphate(2-) ⇌ D-Fructose 6-phosphate + Glyceraldehyde 3-phosphate | cytosol | 2.2.1.1 | 926026.3.1098_42.peg or 926026.3.1612_42.peg | -
TKT1: Transketolase | alpha-D-Ribose 5-phosphate + D-xylulose 5-phosphate(2-) ⇌ Glyceraldehyde 3-phosphate + Sedoheptulose 7-phosphate | cytosol | 2.2.1.1 | 926026.3.1098_42.peg or 926026.3.1612_42.peg | -
PFK_3: ATPSedoheptulose 7-phosphate 1-phosphotransferase | ATP + Sedoheptulose 7-phosphate → ADP + H+ + Sedoheptulose 1,7-bisphosphate | cytosol | 2.7.1.11 | ECO5101_RS10070 | -
DRBK: Deoxyribokinase | ATP + 2-deoxy-D-ribose → 2-deoxy-D-ribose 5-phosphate(2-) + ADP + H+ | cytosol | 2.7.1.15 | ECO5101_RS10875 | -
r0570: 2-Deoxy-D-Ribose 1-Phosphate 1, 5-Phosphomutase Ec:5.4.2.7 | 2-Deoxy-D-ribose 1-phosphate ⇌ 2-deoxy-D-ribose 5-phosphate(2-) | cytosol | 5.4.2.7 | ECO5101_RS07655 | -
G6PDH2: glucose 6-phosphate dehydrogenase | D-Glucose 6-phosphate + NADP+ → 6-phospho-D-glucono-1,5-lactone + H+ + NADPH | cytosol | - | ECO5101_RS21145 | -
PGL: 6-Phosphogluconolactonase | 6-phospho-D-glucono-1,5-lactone + H2O → 6-Phospho-D-gluconate + H+ | cytosol | 3.1.1.31 | 926026.3.3885_32.peg | -
GLCDepp: Glucose dehydrogenase (ubiquinone-8 as acceptor), periplasmatic | D-glucose [periplasm] + H2O [periplasm] + Ubiquinone-8 [cytosol] → D-gluconate [periplasm] + H+ [periplasm] + Ubiquinol-8 [cytosol] | several | - | - | -
IDOND: L-idonate 5-dehydrogenase | 5-Dehydro-D-gluconate + H+ + NADH ⇌ L-Idonate + NAD+ | cytosol | 1.1.1.264 | - | -
PPM: Phosphopentomutase | alpha-D-Ribose 1-phosphate ⇌ alpha-D-Ribose 5-phosphate | cytosol | 5.4.2.-, 5.4.2.2, 5.4.2.7 | ECO5101_RS07655 | -
PRPPS: Phosphoribosylpyrophosphate Synthetase | ATP + alpha-D-Ribose 5-phosphate ⇌ AMP + H+ + 5-Phospho-alpha-D-ribose 1-diphosphate | cytosol | 2.7.6.1 | ECO5101_RS02210 | -
RPI: Ribose-5-Phosphate Isomerase | alpha-D-Ribose 5-phosphate ⇌ D-ribulose 5-phosphate(2-) | cytosol | 5.3.1.6 | - | -
RPE: Ribulose 5-Phosphate 3-Epimerase | D-ribulose 5-phosphate(2-) ⇌ D-xylulose 5-phosphate(2-) | cytosol | 5.1.3.1 | ECO5101_RS13050 | -
RBK: Ribokinase | ATP + D-ribose → ADP + H+ + alpha-D-Ribose 5-phosphate | cytosol | 2.7.1.15 | ECO5101_RS10875 | -
RBK_D: D-Ribulokinase | ATP + D-ribulose → ADP + H+ + D-ribulose 5-phosphate(2-) | cytosol | 2.7.1.47 | ECO5101_RS22940 | -
RBK_L1: L-ribulokinase (L-ribulose) | ATP + L-Ribulose → ADP + H+ + L-Ribulose 5-phosphate | cytosol | 2.7.1.16 | ECO5101_RS22940 | -
XYLK: Xylulokinase | ATP + D-xylulose → ADP + H+ + D-xylulose 5-phosphate(2-) | cytosol | 2.7.1.17 | ECO5101_RS12010 | -